autoinducer AI-2 biosynthesis I in an organism or community that the file does not name
Subsystem of L_lactis_NZ9000 (DriesClose/Validation-PaRMMoSaHN), a genome-scale metabolic model of an organism or community that the file does not name. It holds 6 reactions and 2 genes.

reaction | equation | compartment | EC | gene rule | PMID
rxn00143_c0: S-Adenosyl-L-homocysteine homocysteinylribohydrolase | H2O + S-Adenosyl-homocysteine ⇌ Adenine + S-Ribosylhomocysteine | cytosol | 3.2.2.9 | KDHFCO_10710 | -
rxn01021_c0: Methylthioadenosine methylthioribohydrolase | H2O + 5-Methylthioadenosine ⇌ Adenine + 5-Methylthio-D-ribose | cytosol | 3.2.2.9, 3.2.2.16 | KDHFCO_10710 | -
rxn08013_c0: 5'-deoxyadenosine nuclosidase | H2O + 5'-Deoxyadenosine ⇌ Adenine + 5'-deoxyribose | cytosol | 3.2.2.9 | KDHFCO_10710 | -
rxn13649_c0: 5'-deoxyadenosine nuclosidase | H2O + 5'-Deoxyadenosine ⇌ Adenine + 5-Deoxy-D-ribose | cytosol | 3.2.2.9 | KDHFCO_10710 | -
rxn00955_c0: S-(5-deoxy-D-ribos-5-yl)-L-homocysteine homocysteine-lyase | H2O + S-Ribosylhomocysteine ⇌ Homocysteine + D-Ribose | cytosol | 4.4.1.21, 3.13.1.2 | KDHFCO_01445 | -
rxn05958_c0: S-ribosylhomocysteine lyase | S-Ribosylhomocysteine ⇌ Homocysteine + 4-5-dihydroxy-2-3-pentanedione | cytosol | 4.4.1.21, 3.13.1.2 | KDHFCO_01445 | -